Pathway: Degradation of flavonoids - Paenibacillus sp. RUD330
KEGG pathway prud00946
Organism: Paenibacillus sp. RUD330 (Prokaryotes > Bacteria > Bacilli > Paenibacillus)
Projected from a reference pathway through KEGG orthologs, so not all of it need apply to this organism.
Only part of this genome's gene assignments is listed here.
Class: Metabolism > Biosynthesis of other secondary metabolites

## Reactions
Daidzin => Daidzein. Daidzin + H2O <=> Daidzein + beta-D-Glucose (R13051, EC 3.2.1.21). Catalysed by beta-glucosidase: CIC07_14120; beta-glucosidase: CIC07_15085.
Genistin => Genistein. Genistin + H2O <=> Genistein + beta-D-Glucose (R13052, EC 3.2.1.21). Catalysed by beta-glucosidase: CIC07_14120; beta-glucosidase: CIC07_15085.
Isoquercitrin => Quercetin. Isoquercitrin + H2O <=> Quercetin + beta-D-Glucose (R13065, EC 3.2.1.21). Catalysed by beta-glucosidase: CIC07_14120; beta-glucosidase: CIC07_15085.
Naringenin 7-O-beta-D-glucoside => Naringenin. Naringenin 7-O-beta-D-glucoside + H2O <=> Naringenin + beta-D-Glucose (R13081, EC 3.2.1.21). Catalysed by beta-glucosidase: CIC07_14120; beta-glucosidase: CIC07_15085.
